Zymomonas mobilis subsp. mobilis ZM4 (ModelSEED/ProjectNotebooks): Exchange and demand reactions
Organism: Zymomonas mobilis subsp. mobilis ZM4 = ATCC 31821
65 reactions.

Boundary reactions, extracellular space, both ways: Ala-Gln; NH3; L-methionine R-oxide; Sulfate; L-alanylglycine; CO2; Spermidine; butanesulfonate; Gly-Phe; Ala-Leu; Nicotinamide ribonucleotide; gly-asn-L; gly-glu-L; Hg2+; L-Lysine; Citrate; K+; met-L-ala-L; Phosphate; O2; L-Methionine S-oxide; L-Methionine; Urea; Gly-Leu; ethanesulfonate; Thiamin; Cl-; L-Cysteate; fe3; Cys-Gly; MOPS; H2O; gly-pro-L; Taurine; Gly-Tyr; Zn2+; ala-L-glu-L; Cu2+; L-Glutamate; Mg; Co2+; Cd2+; Ala-His; Fe(III)dicitrate; Isethionate; methanesulfonate; ala-L-Thr-L; ala-L-asp-L; Pb; Gly-Gln; Na+; Gly-Met; Ca2+; HYXN; Sulfoacetate; Fe2+; Cbl; Gly-Cys; H+; gly-asp-L; Mn2+; D-Methionine; L-Serine; hexanesulfonate.

Boundary reactions, cytosol, both ways: Biomass.